Murein Biosynthesis in an organism or community that the file does not name
Subsystem of JB_bin_5_pep (JianfengLiu1/Biohydrogen_GEMs_iMeta), a genome-scale metabolic model of an organism or community that the file does not name. It holds 8 reactions and 5 genes.
The model file names no subsystems; reactions are grouped by the subsystem or pathway that their identifiers have in BiGG, VMH, KEGG or MetaCyc, so a group may be only a fragment of its pathway.

- 2 Undecaprenyl-diphospho-N-acetylmuramoyl-(N-acetylglucosamine)-L-ala-D-glu-meso-2,6-diaminopimeloyl-D-ala-D-ala [cytosol] -> 2 H+ [cytosol] + Two linked disacharide pentapeptide murein units (uncrosslinked, middle of chain) [periplasm] + 2 Undecaprenyl diphosphate [cytosol]. Murein polymerizing transglycosylase, encoded by JB_bin_5_GM000160 or JB_bin_5_GM000232 or JB_bin_5_GM000852 or JB_bin_5_GM000857 or (JB_bin_5_GM000232 and JB_bin_5_GM000857). MetaNetX MNXR143249.
- Two linked disacharide pentapeptide murein units (uncrosslinked, middle of chain) -> D-Alanine + Two disacharide linked murein units, pentapeptide crosslinked tetrapeptide (A2pm->D-ala) (middle of chain) in the periplasm. Murein crosslinking transpeptidase 1A:(A2pm->D-ala) (periplasm), encoded by JB_bin_5_GM000160 or JB_bin_5_GM000759. MetaNetX MNXR101426.
- H2O + Two disacharide linked murein units, pentapeptide crosslinked tetrapeptide (A2pm->D-ala) (middle of chain) -> D-Alanyl-D-alanine + Two disacharide linked murein units, tripeptide crosslinked tetrapeptide (A2pm->D-ala) (middle of chain) in the periplasm. Murein L,D-carboxypeptidase (murein5px4p) (periplasm) (EC 3.4.17.13), no gene assigned. MetaNetX MNXR143237.
- Two linked disacharide pentapeptide murein units (uncrosslinked, middle of chain) -> D-Alanyl-D-alanine + Two disacharide linked murein units, pentapeptide corsslinked tripeptide (A2pm->A2pm) (middle of chain) in the periplasm. Murein crosslinking transpeptidase 1B:(A2pm->A2pm) (periplasm), encoded by JB_bin_5_GM000759. MetaNetX MNXR143204.
- H2O + Two disacharide linked murein units, pentapeptide corsslinked tripeptide (A2pm->A2pm) (middle of chain) -> D-Alanyl-D-alanine + Two disacharide linked murein units, tripeptide crosslinked tripeptide (A2pm->A2pm) (middle of chain) in the periplasm. Murein L,D-carboxypeptidase (murein5px3p) (periplasm) (EC 3.4.17.13), no gene assigned. MetaNetX MNXR143241.
- Two linked disacharide pentapeptide murein units (uncrosslinked, middle of chain) [periplasm] + Undecaprenyl-diphospho-N-acetylmuramoyl-(N-acetylglucosamine)-L-ala-D-glu-meso-2,6-diaminopimeloyl-D-ala-D-ala [cytosol] -> H+ [cytosol] + Three linked disacharide pentapeptide murein units (uncrosslinked, middle of chain) [periplasm] + Undecaprenyl diphosphate [cytosol]. Murein polymerizing transglycosylase 2 (three linked units), encoded by JB_bin_5_GM000160 or JB_bin_5_GM000232 or JB_bin_5_GM000857 or (JB_bin_5_GM000232 and JB_bin_5_GM000857). MetaNetX MNXR143250.
- Three linked disacharide pentapeptide murein units (uncrosslinked, middle of chain) -> 2 D-Alanine + Three disacharide linked murein units (pentapeptide crosslinked tetrapeptide (A2pm->D-ala) tetrapeptide corsslinked tetrapeptide (A2pm->D-ala)) (middle of chain) in the periplasm. Murein crosslinking transpeptidase 1A:(A2pm->D-ala) (periplasm), encoded by JB_bin_5_GM000160 or JB_bin_5_GM000759. MetaNetX MNXR143205.
- H2O + Three disacharide linked murein units (pentapeptide crosslinked tetrapeptide (A2pm->D-ala) tetrapeptide corsslinked tetrapeptide (A2pm->D-ala)) (middle of chain) -> D-Alanine + Three disacharide linked murein units (tetrapeptide crosslinked tetrapeptide (A2pm->D-ala) & tetrapeptide corsslinked tetrapeptide (A2pm->D-ala)) (middle of chain) in the periplasm. Murein D,D-carboxypeptidase (murein5px4px4p) (periplasm) (EC 3.4.16.4), no gene assigned. MetaNetX MNXR143207.

Genes: JB_bin_5_GM000160, JB_bin_5_GM000759, JB_bin_5_GM000232, JB_bin_5_GM000852, JB_bin_5_GM000857